Cardiolipin Biosynthesis CL(14:0/16:0/16:1(9Z)/20:1(11Z)) (PW008997)

Organism: Saccharomyces cerevisiae S288C
Source: YMDB

Reactions of these enzymes among the pathway's metabolites
1. PA(14:0/16:0) + Hydrogen Ion + Cytidine triphosphate => Pyrophosphate + CDP-DG(14:0/16:0); enzyme: Phosphatidate cytidylyltransferase (CDS1), Phosphatidate cytidylyltransferase, mitochondrial (TAM41)
2. CDP-DG(14:0/16:0) + Glycerol 3-phosphate => PGP(14:0/16:0) + Hydrogen Ion + Cytidine monophosphate; enzyme: CDP-diacylglycerol--glycerol-3-phosphate 3-phosphatidyltransferase (PGS1)
3. PGP(14:0/16:0) + Water => Phosphate + PG(14:0/16:0); enzyme: Phosphatidylglycerophosphatase GEP4, mitochondrial (GEP4)
4. PG(14:0/16:0) + CDP-DG(16:1(9Z)/20:1(11Z)) => Cytidine monophosphate + Hydrogen Ion + CL(14:0/16:0/16:1(9Z)/20:1(11Z)); enzyme: Cardiolipin synthase (CRD1)
5. CL(14:0/16:0/16:1(9Z)/20:1(11Z)) => 1-MLCL(0:0/14:0/16:0/16:1(9Z)); enzyme: Cld1p (N1P9W4)
6. 2-MLCL(14:0/16:0/16:1(9Z)/0:0) => CL(14:0/16:0/16:1(9Z)/20:1(11Z)); enzyme: Taz1p (N1NWI7)

Proteins
Probable 1-acyl-sn-glycerol-3-phosphate acyltransferase (SLC1, YDL052C, P33333); Glycerol-3-phosphate O-acyltransferase 1 (GPT1, YBL011W, P32784); Glycerol-3-phosphate O-acyltransferase 2 (GPT2, YKR067W, P36148); Lysophospholipid acyltransferase (ALE1, YOR175C, Q08548); CDP-diacylglycerol--glycerol-3-phosphate 3-phosphatidyltransferase (PGS1, YCL004W, P25578); Phosphatidate cytidylyltransferase (CDS1, YBR029C, P38221); Cardiolipin synthase (CRD1, YDL142C, Q07560); Lipase 5 (TGL5, YOR081C, Q12043); Lipase 4 (TGL4, YKR089C, P36165); Phosphatidylglycerophosphatase GEP4, mitochondrial (GEP4, YHR100C, P38812); Taz1p (N1NWI7); Cld1p (N1P9W4); Mitochondrial distribution and morphology protein 35 (MDM35, YKL053C-A, O60200); Mitochondrial distribution and morphology protein 10 (MDM10, YAL010C, P18409); Maintenance of mitochondrial morphology protein 1 (MMM1, YLL006W, P41800); Mitochondrial distribution and morphology protein 34 (MDM34, YGL219C, P53083); Phosphatidate cytidylyltransferase, mitochondrial (TAM41, YGR046W, P53230); Protein UPS1, mitochondrial (UPS1, YLR193C, Q05776); Lysophosphatidic acid:oleoyl-CoA acyltransferase 1 (LOA1, YPR139C, Q06508); Mitochondrial distribution and morphology protein 12 (MDM12, YOL009C, Q92328)

Metabolites
Coenzyme A; Glycerol 3-phosphate; Pyrophosphate; LPA(16:0/0:0); Cytidine triphosphate; Palmityl-CoA; Dihydroxyacetone phosphate; Cytidine monophosphate; NADPH; NADP; hexadec-2-enoyl-CoA; palmitoyl-CoA; hydron; water; phosphate; PA(16:0/16:1(9Z)); CL(14:0/16:0/16:1(9Z)/20:1(11Z)); 1-MLCL(0:0/14:0/16:0/16:1(9Z)); 2-MLCL(14:0/16:0/16:1(9Z)/0:0); CDP-DG(14:0/16:0); CDP-DG(16:1(9Z)/20:1(11Z)); PA(14:0/16:0); PGP(14:0/16:0); PG(14:0/16:0); Glycerone phosphate